A KEGG organism pathway
Organism: Pseudomonas putida NBRC 14164 (Prokaryotes > Bacteria > other Gammaproteobacteria > Pseudomonas)
The steps and any description are KEGG's general ones. This genome's genes are matched to them by orthology.

Reaction sequence 1 (genes listed for only part of it)
1. Lycopene => gamma-Carotene. Reaction R05341. No gene is listed for this step.
2. gamma-Carotene => beta-Carotene. Reaction R03824. No gene is listed for this step.
3. beta-Carotene => beta-Cryptoxanthin. beta-Carotene + 2 Reduced ferredoxin + H+ + Oxygen <=> beta-Cryptoxanthin + 2 Oxidized ferredoxin + H2O (R07558, EC 1.14.15.24). Catalysed by beta-carotene 3-hydroxylase: crtZ (PP4_25760).
4. beta-Cryptoxanthin => Zeaxanthin. beta-Cryptoxanthin + 2 Reduced ferredoxin + H+ + Oxygen <=> Zeaxanthin + 2 Oxidized ferredoxin + H2O (R07559, EC 1.14.15.24). Catalysed by beta-carotene 3-hydroxylase: crtZ.

Further reactions
  alpha-Carotene => Zeinoxanthin. alpha-Carotene + 2 Reduced ferredoxin + H+ + Oxygen <=> Zeinoxanthin + 2 Oxidized ferredoxin + H2O (R07530, EC 1.14.15.24). Catalysed by beta-carotene 3-hydroxylase: crtZ.
  Canthaxanthin => Phoenicoxanthin. Canthaxanthin + 2 Reduced ferredoxin + H+ + Oxygen <=> Phoenicoxanthin + 2 Oxidized ferredoxin + H2O (R07568, EC 1.14.15.24). Catalysed by beta-carotene 3-hydroxylase: crtZ.
  Phoenicoxanthin => Astaxanthin. Phoenicoxanthin + 2 Reduced ferredoxin + H+ + Oxygen <=> Astaxanthin + 2 Oxidized ferredoxin + H2O (R07572, EC 1.14.15.24). Catalysed by beta-carotene 3-hydroxylase: crtZ.
  alpha-Cryptoxanthin => Lutein. alpha-Cryptoxanthin + 2 Reduced ferredoxin + H+ + Oxygen <=> Lutein + 2 Oxidized ferredoxin + H2O (R07851, EC 1.14.15.24). Catalysed by beta-carotene 3-hydroxylase: crtZ.
  Echinenone => 3'-Hydroxyechinenone. Echinenone + 2 Reduced ferredoxin + H+ + Oxygen <=> 3'-Hydroxyechinenone + 2 Oxidized ferredoxin + H2O (R07561, EC 1.14.15.24). Catalysed by beta-carotene 3-hydroxylase: crtZ.
  3'-Hydroxyechinenone => Adonixanthin. 3'-Hydroxyechinenone + 2 Reduced ferredoxin + H+ + Oxygen <=> Adonixanthin + 2 Oxidized ferredoxin + H2O (R07569, EC 1.14.15.24). Catalysed by beta-carotene 3-hydroxylase: crtZ.
  Echinenone => 3-Hydroxyechinenone. Echinenone + 2 Reduced ferredoxin + H+ + Oxygen <=> 3-Hydroxyechinenone + 2 Oxidized ferredoxin + H2O (R07562, EC 1.14.15.24). Catalysed by beta-carotene 3-hydroxylase: crtZ.
  3-Hydroxyechinenone => Adonixanthin. 3-Hydroxyechinenone + 2 Reduced ferredoxin + H+ + Oxygen <=> Adonixanthin + 2 Oxidized ferredoxin + H2O (R07570, EC 1.14.15.24). Catalysed by beta-carotene 3-hydroxylase: crtZ.

The pathway described above: Carotenoid biosynthesis - Pseudomonas putida NBRC 14164
KEGG pathway ppun00906
Class: Metabolism > Metabolism of terpenoids and polyketides
